Pathway: Biosynthesis of secondary metabolites - Podarcis muralis (common wall lizard) (part 3 of 3)
KEGG pathway pmua01110
Organism: Podarcis muralis (common wall lizard) (Eukaryotes > Animals > Reptiles > Squamata)
Derived from the reference map by orthology, which does not show that the pathway is active here.

Further reactions:
  Glutaryl-CoA <=> Crotonoyl-CoA. Glutaryl-CoA + Electron-transferring flavoprotein <=> Crotonoyl-CoA + Reduced electron-transferring flavoprotein + CO2 (R02488, EC 1.3.8.6). Catalysed by glutaryl-CoA dehydrogenase: GCDH (114587978).
  L-2-Aminoadipate 6-semialdehyde <=> N6-(L-1,3-Dicarboxypropyl)-L-lysine. N6-(L-1,3-Dicarboxypropyl)-L-lysine + NAD+ + H2O <=> L-Glutamate + L-2-Aminoadipate 6-semialdehyde + NADH + H+ (R02313, EC 1.5.1.9). Catalysed by alpha-aminoadipic semialdehyde synthase: AASS (114605071).
  N6-(L-1,3-Dicarboxypropyl)-L-lysine <=> L-Lysine. N6-(L-1,3-Dicarboxypropyl)-L-lysine + NADP+ + H2O <=> L-Lysine + 2-Oxoglutarate + NADPH + H+ (R00716, EC 1.5.1.8). Catalysed by alpha-aminoadipic semialdehyde synthase: AASS.
  L-2-Aminoadipate <=> L-2-Aminoadipate 6-semialdehyde. L-2-Aminoadipate 6-semialdehyde + NAD+ + H2O <=> L-2-Aminoadipate + NADH + H+ (R03102, EC 1.2.1.31). Catalysed by aldehyde dehydrogenase family 7 member A1: ALDH7A1, 114606885.
  L-2-Aminoadipate <=> L-2-Aminoadipate 6-semialdehyde. L-2-Aminoadipate 6-semialdehyde + NADP+ + H2O <=> L-2-Aminoadipate + NADPH + H+ (R03103, EC 1.2.1.31). Catalysed by aldehyde dehydrogenase family 7 member A1: ALDH7A1, 114606885.
  Cephalosporin C <=> (7R)-7-(5-Carboxy-5-oxopentanoyl)aminocephalosporinate. Cephalosporin C + H2O + Oxygen <=> (7R)-7-(5-Carboxy-5-oxopentanoyl)aminocephalosporinate + Ammonia + Hydrogen peroxide (R07400, EC 1.4.3.3). Catalysed by D-amino-acid oxidase: DAO (114582185).
  S-Adenosyl-L-methionine <=> S-Adenosylmethioninamine. S-Adenosyl-L-methionine + H+ <=> S-Adenosylmethioninamine + CO2 (R00178, EC 4.1.1.50). Catalysed by S-adenosylmethionine decarboxylase: AMD1 (114594044).
  L-Arginine <=> Urea + L-Ornithine. L-Arginine + H2O <=> L-Ornithine + Urea (R00551, EC 3.5.3.1). Catalysed by arginase: ARG2 (114595315).
  L-Arginine <=> L-Citrulline. 2 L-Arginine + 4 Oxygen + 3 NADPH + 3 H+ <=> 2 Nitric oxide + 2 L-Citrulline + 3 NADP+ + 4 H2O (R00557, EC 1.14.13.39). Catalysed by nitric-oxide synthase, brain: NOS1 (114587067); nitric-oxide synthase, inducible: NOS2 (114585803); nitric-oxide synthase, endothelial: NOS3 (114607850).
  L-Arginine <=> Agmatine. L-Arginine <=> Agmatine + CO2 (R00566, EC 4.1.1.19). Catalysed by arginine decarboxylase: AZIN2 (114601695).
  Propanoyl-CoA <=> (S)-Methylmalonyl-CoA. ATP + Propanoyl-CoA + HCO3- <=> ADP + Orthophosphate + (S)-Methylmalonyl-CoA (R01859, EC 6.4.1.3). Catalysed by propionyl-CoA carboxylase alpha subunit: PCCA (114596523); propionyl-CoA carboxylase beta subunit: PCCB (114597683).
  Isocitrate <=> 2-Oxoglutarate. Isocitrate + NAD+ <=> 2-Oxoglutarate + CO2 + NADH + H+ (R00709, EC 1.1.1.41). Catalysed by isocitrate dehydrogenase (NAD+): IDH3A (114584044), IDH3G (114587465), IDH3B (114604463).
  Isocitrate <=> Oxalosuccinate. Isocitrate + NADP+ <=> Oxalosuccinate + NADPH + H+ (R01899, EC 1.1.1.42). Catalysed by isocitrate dehydrogenase: IDH1 (114581923), IDH2 (114584386).
  Oxalosuccinate <=> 2-Oxoglutarate. Oxalosuccinate <=> 2-Oxoglutarate + CO2 (R00268, EC 1.1.1.42). Catalysed by isocitrate dehydrogenase: IDH1, IDH2.
  (S)-Malate <=> Fumarate. (S)-Malate <=> Fumarate + H2O (R01082, EC 4.2.1.2). Catalysed by fumarate hydratase, class II: FH (114582582).
  D-Glucose 1-phosphate <=> alpha-D-Glucose 6-phosphate (R00959, EC 5.4.2.2). Catalysed by phosphoglucomutase: PGM1 (114598897); phosphoglucomutase / phosphopentomutase: PGM2 (114604113).
  alpha-D-Glucose 6-phosphate <=> beta-D-Glucose 6-phosphate (R02739, EC 5.3.1.9). Catalysed by glucose-6-phosphate isomerase: GPI (114601827).
  beta-D-Glucose 6-phosphate <=> D-Glucono-1,5-lactone 6-phosphate. beta-D-Glucose 6-phosphate + NADP+ <=> D-Glucono-1,5-lactone 6-phosphate + NADPH + H+ (R02736, EC 1.1.1.363, 1.1.1.49). Catalysed by glucose-6-phosphate 1-dehydrogenase: G6PD (114587310); hexose-6-phosphate dehydrogenase: H6PD (114602477).
  D-Glucono-1,5-lactone 6-phosphate <=> 6-Phospho-D-gluconate. D-Glucono-1,5-lactone 6-phosphate + H2O <=> 6-Phospho-D-gluconate (R02035, EC 3.1.1.31). Catalysed by 6-phosphogluconolactonase: PGLS (114592867); hexose-6-phosphate dehydrogenase: H6PD.
  6-Phospho-D-gluconate <=> D-Ribulose 5-phosphate. 6-Phospho-D-gluconate + NADP+ <=> D-Ribulose 5-phosphate + CO2 + NADPH + H+ (R01528, EC 1.1.1.44). Catalysed by 6-phosphogluconate dehydrogenase: PGD (114602461).
  6-Phospho-D-gluconate <=> D-Ribulose 5-phosphate. 6-Phospho-D-gluconate + NAD+ <=> D-Ribulose 5-phosphate + CO2 + NADH + H+ (R10221, EC 1.1.1.343). Catalysed by 6-phosphogluconate dehydrogenase: PGD.
  beta-D-Glucose 6-phosphate <=> D-Glucono-1,5-lactone 6-phosphate. beta-D-Glucose 6-phosphate + NAD+ <=> D-Glucono-1,5-lactone 6-phosphate + NADH + H+ (R10907, EC 1.1.1.363). Catalysed by glucose-6-phosphate 1-dehydrogenase: G6PD.
  alpha-D-Glucose 6-phosphate <=> beta-D-Fructose 6-phosphate (R02740, EC 5.3.1.9). Catalysed by glucose-6-phosphate isomerase: GPI.
  alpha-D-Glucose 6-phosphate <=> D-Fructose 6-phosphate (R13199, EC 5.3.1.9). Catalysed by glucose-6-phosphate isomerase: GPI.
  D-Glucose 1-phosphate <=> D-Glucose 6-phosphate (R08639, EC 5.4.2.2). Catalysed by phosphoglucomutase: PGM1.
  D-Glucose 6-phosphate <=> D-Glucose. ATP + D-Glucose <=> ADP + D-Glucose 6-phosphate (R00299, EC 2.7.1.1, 2.7.1.2). Catalysed by hexokinase: HK3 (114591431), 114597200, HK1 (114597201), HK2 (114602649); glucokinase: GCK (114585937).
  D-Glucono-1,5-lactone <=> D-Gluconic acid. D-Glucono-1,5-lactone + H2O <=> D-Gluconic acid (R01519, EC 3.1.1.17). Catalysed by gluconolactonase: 114596339, 114596342.
  D-Gluconic acid <=> 6-Phospho-D-gluconate. ATP + D-Gluconic acid <=> ADP + 6-Phospho-D-gluconate (R01737, EC 2.7.1.12). Catalysed by gluconokinase: IDNK (114606861).
  D-Glucose 6-phosphate <=> D-Glucose. D-Glucose 6-phosphate + H2O <=> D-Glucose + Orthophosphate (R00303, EC 3.1.3.9). Catalysed by glucose-6-phosphatase: G6PC3 (114582372), 114582481, 114582820, G6PC2 (114585295).
  D-Glucose 6-phosphate <=> D-Fructose 6-phosphate (R00771, EC 5.3.1.9). Catalysed by glucose-6-phosphate isomerase: GPI.
  D-Glucose 6-phosphate <=> 1D-myo-Inositol 3-phosphate (R07324, EC 5.5.1.4). Catalysed by myo-inositol-1-phosphate synthase: ISYNA1 (114588387).
  1D-myo-Inositol 3-phosphate <=> myo-Inositol. 1D-myo-Inositol 3-phosphate + H2O <=> myo-Inositol + Orthophosphate (R01187, EC 3.1.3.25). Catalysed by myo-inositol-1(or 4)-monophosphatase: IMPA1 (114600468), IMPA2 (114600755).
  Starch <=> D-Glucose 1-phosphate. Starch + Orthophosphate <=> Amylose + D-Glucose 1-phosphate (R02111, EC 2.4.1.1). Catalysed by glycogen phosphorylase: PYGM (114586501), PYGL (114593033), PYGB (114594837); glycogen debranching enzyme: AGL (114598754).
  Starch <=> Maltose + Dextrin. Starch <=> Dextrin + Maltose (R02112, EC 3.2.1.1). Catalysed by alpha-amylase: 114598691, 114598692.
  Maltodextrin <=> Maltose. Maltodextrin + H2O <=> Maltose (R11262, EC 3.2.1.1). Catalysed by alpha-amylase: 114598691, 114598692.
  alpha,alpha-Trehalose <=> D-Glucose. alpha,alpha-Trehalose + H2O <=> 2 D-Glucose (R00010, EC 3.2.1.28). Catalysed by alpha,alpha-trehalase: TREH (114585956).
  Succinate <=> Succinyl-CoA. GTP + Succinate + CoA <=> GDP + Orthophosphate + Succinyl-CoA (R00432, EC 6.2.1.4). Catalysed by succinyl-CoA synthetase alpha subunit: SUCLG1 (114604145), 114604152; succinyl-CoA synthetase beta subunit: SUCLA2 (114582758), SUCLG2 (114591855), 114607310, 114607324.
  Succinate <=> Succinyl-CoA. ITP + Succinate + CoA <=> IDP + Orthophosphate + Succinyl-CoA (R00727, EC 6.2.1.4). Catalysed by succinyl-CoA synthetase alpha subunit: SUCLG1, 114604152; succinyl-CoA synthetase beta subunit: SUCLA2, SUCLG2, 114607310, 114607324.
  Succinate <=> Fumarate. Quinone + Succinate <=> Hydroquinone + Fumarate (R02164, EC 1.3.5.1). Catalysed by succinate dehydrogenase (ubiquinone) flavoprotein subunit: SDHA (114581481); succinate dehydrogenase (ubiquinone) iron-sulfur subunit: SDHB (114602765); succinate dehydrogenase (ubiquinone) cytochrome b560 subunit: SDHC (114586557).
  L-Threonine <=> Glycine. L-Threonine <=> Glycine + Acetaldehyde (R00751, EC 4.1.2.48). Catalysed by threonine aldolase: 114589265.
  L-Threonine <=> 2-Oxobutanoate. L-Threonine <=> 2-Oxobutanoate + Ammonia (R00996, EC 4.3.1.19). Catalysed by threonine dehydratase: 114597077; L-serine/L-threonine ammonia-lyase: 114587153, 114587154.
  Fe-coproporphyrin III <=> Coproporphyrin III. Fe-coproporphyrin III + 2 H+ <=> Coproporphyrin III + Fe2+ (R11329, EC 4.99.1.9). Catalysed by protoporphyrin/coproporphyrin ferrochelatase: FECH.
  Aminofructose 6-phosphate <=> Iminoerythrose 4-phosphate. Aminofructose 6-phosphate + D-Ribose 5-phosphate <=> Iminoerythrose 4-phosphate + Sedoheptulose 7-phosphate (R06590, EC 2.2.1.1). Catalysed by transketolase: TKT, 114600182.
  Cadaverine <=> 5-Aminopentanal. Cadaverine + H2O + Oxygen <=> 5-Aminopentanal + Ammonia + Hydrogen peroxide (R06740, EC 1.4.3.21). Catalysed by primary-amine oxidase: 114581941, AOC2, 114598145.
  AMP <=> ADP. ADP + H2O <=> AMP + Orthophosphate (R00122, EC 3.6.1.5). Catalysed by apyrase: ENTPD8, ENTPD1, ENTPD3.
  AMP <=> ADP. ATP + AMP <=> 2 ADP (R00127, EC 2.7.4.3). Catalysed by adenylate kinase: 114587960, AK1 (114588903), AK8 (114589566), AK7 (114589721), AK5 (114598835), AK4 (114598889), AK2 (114601700), 114605313; adenylate kinase: AK6 (114606275); adenylate/nucleoside-diphosphate kinase: AK9.
  AMP <=> IMP. AMP + H2O <=> IMP + Ammonia (R00181, EC 3.5.4.6). Catalysed by AMP deaminase: AMPD3 (114597916), AMPD2 (114599171), AMPD1 (114599396).
  IMP <=> 1-(5'-Phosphoribosyl)-5-formamido-4-imidazolecarboxamide. IMP + H2O <=> 1-(5'-Phosphoribosyl)-5-formamido-4-imidazolecarboxamide (R01127, EC 3.5.4.10). Catalysed by phosphoribosylaminoimidazolecarboxamide formyltransferase / IMP cyclohydrolase: ATIC (114583274).
  IMP <=> Xanthosine 5'-phosphate. IMP + NAD+ + H2O <=> Xanthosine 5'-phosphate + NADH + H+ (R01130, EC 1.1.1.205). Catalysed by IMP dehydrogenase: IMPDH2 (114591912).
  Xanthosine 5'-phosphate <=> Xanthine. Xanthosine 5'-phosphate + Diphosphate <=> Xanthine + 5-Phospho-alpha-D-ribose 1-diphosphate (R02142, EC 2.4.2.8). Catalysed by hypoxanthine phosphoribosyltransferase: HPRT1 (114588911).
  Xanthosine 5'-phosphate <=> Xanthosine. Xanthosine 5'-phosphate + H2O <=> Xanthosine + Orthophosphate (R02719, EC 3.1.3.5). Catalysed by 5'-nucleotidase: NT5M (114584655), NT5C (114590594), NT5C1B (114593695), NT5C2 (114597525), 114599311, NT5C1A (114601684), NT5DC4 (114602713); 5'-nucleotidase: NT5E (114593924).
  Xanthosine <=> Xanthine. Xanthosine + Orthophosphate <=> Xanthine + alpha-D-Ribose 1-phosphate (R02297, EC 2.4.2.1). Catalysed by purine-nucleoside phosphorylase: PNP (114582316), 114599954.
  AMP <=> ADP. Nucleoside triphosphate + AMP <=> NDP + ADP (R00333, EC 2.7.4.10). Catalysed by nucleoside-triphosphate--adenylate kinase: AK3 (114587544).
  L-Asparagine <=> L-Aspartate. L-Asparagine + H2O <=> L-Aspartate + Ammonia (R00485, EC 3.5.1.1). Catalysed by L-asparaginase / beta-aspartyl-peptidase: ASRGL1 (114593869).
  Sulfate <=> Adenylyl sulfate. ATP + Sulfate <=> Diphosphate + Adenylyl sulfate (R00529, EC 2.7.7.4). Catalysed by 3'-phosphoadenosine 5'-phosphosulfate synthase: PAPSS2 (114597277), PAPSS1 (114603891).
  L-Asparagine <=> L-Aspartate. ATP + L-Aspartate + L-Glutamine + H2O <=> AMP + Diphosphate + L-Asparagine + L-Glutamate (R00578, EC 6.3.5.4). Catalysed by asparagine synthase (glutamine-hydrolysing): ASNS (114607561).
  N-Acetylornithine <=> L-Ornithine. N-Acetylornithine + H2O <=> Acetate + L-Ornithine (R00669, EC 3.5.1.14). Catalysed by aminoacylase: ACY1 (114591568).
  (S)-Lactate <=> Pyruvate. (S)-Lactate + NAD+ <=> Pyruvate + NADH + H+ (R00703, EC 1.1.1.27). Catalysed by L-lactate dehydrogenase: 114598828, LDHB (114605246).
  Ethanol <=> Acetaldehyde. Ethanol + NADP+ <=> Acetaldehyde + NADPH + H+ (R00746, EC 1.1.1.2). Catalysed by alcohol dehydrogenase (NADP+): AKR1A1 (114599099).
  Ethanol <=> Acetaldehyde. Ethanol + NAD+ <=> Acetaldehyde + NADH + H+ (R00754, EC 1.1.1.1). Catalysed by S-(hydroxymethyl)glutathione dehydrogenase / alcohol dehydrogenase: 114603909; alcohol dehydrogenase 1/7: 114591404, 114603910, 114603912, 114603913, 114603914.
  5-Phosphoribosylamine <=> 5-Phospho-alpha-D-ribose 1-diphosphate. 5-Phosphoribosylamine + Diphosphate + L-Glutamate <=> L-Glutamine + 5-Phospho-alpha-D-ribose 1-diphosphate + H2O (R01072, EC 2.4.2.14). Catalysed by amidophosphoribosyltransferase: PPAT (114603708).
  L-Leucine <=> 4-Methyl-2-oxopentanoate. L-Leucine + 2-Oxoglutarate <=> 4-Methyl-2-oxopentanoate + L-Glutamate (R01090, EC 2.6.1.42). Catalysed by branched-chain amino acid aminotransferase: BCAT2, BCAT1.
  Butanoyl-CoA <=> Crotonoyl-CoA. Butanoyl-CoA + FAD <=> FADH2 + Crotonoyl-CoA (R01175, EC 1.3.3.6, 1.3.8.1, 1.3.8.7). Catalysed by acyl-CoA oxidase: ACOX1, ACOX3; butyryl-CoA dehydrogenase: ACADS (114586642); acyl-CoA dehydrogenase: ACADM (114598843); short-chain 2-methylacyl-CoA dehydrogenase: ACADSB (114597407).
  alpha-D-Glucose <=> beta-D-Glucose (R01602, EC 5.1.3.3). Catalysed by aldose 1-epimerase: GALM (114593424).
  beta-D-Glucose <=> beta-D-Glucose 6-phosphate. ATP + beta-D-Glucose <=> ADP + beta-D-Glucose 6-phosphate (R01600, EC 2.7.1.1, 2.7.1.2). Catalysed by hexokinase: HK3, 114597200, HK1, HK2; glucokinase: GCK.
  alpha-D-Glucose <=> alpha-D-Glucose 6-phosphate. ATP + alpha-D-Glucose <=> ADP + alpha-D-Glucose 6-phosphate (R01786, EC 2.7.1.1, 2.7.1.2). Catalysed by hexokinase: HK3, 114597200, HK1, HK2; glucokinase: GCK.
  (S)-3-Hydroxybutanoyl-CoA <=> Acetoacetyl-CoA. (S)-3-Hydroxybutanoyl-CoA + NAD+ <=> Acetoacetyl-CoA + NADH + H+ (R01975, EC 1.1.1.35). Catalysed by 3-hydroxyacyl-CoA dehydrogenase: HADH (114604109); enoyl-CoA hydratase / 3-hydroxyacyl-CoA dehydrogenase / 3,2-trans-enoyl-CoA isomerase: EHHADH (114597690).
  2-Hexaprenyl-3-methyl-5-hydroxy-6-methoxy-1,4-benzoquinone <=> Ubiquinone-6. 2-Hexaprenyl-3-methyl-5-hydroxy-6-methoxy-1,4-benzoquinone + S-Adenosyl-L-methionine <=> Ubiquinone-6 + S-Adenosyl-L-homocysteine (R02175, EC 2.1.1.64). Catalysed by polyprenyldihydroxybenzoate methyltransferase / 3-demethylubiquinol 3-O-methyltransferase: COQ3.
  Bilirubin <=> Bilirubin beta-diglucuronide. 2 UDP-glucuronate + Bilirubin <=> 2 UDP + Bilirubin beta-diglucuronide (R02389, EC 2.4.1.17). Catalysed by glucuronosyltransferase: 114581880, 114582002, 114582625, 114582812, 114583241, 114583680, 114583729.
  Bilirubin beta-diglucuronide <=> D-Urobilinogen. Bilirubin beta-diglucuronide + 2 H2O + 3 Reduced acceptor <=> D-Urobilinogen + 2 D-Glucuronate + 3 Acceptor (R04979, EC 3.2.1.31). Catalysed by beta-glucuronidase: GUSB (114585927).
  Bilirubin <=> Biliverdin. Bilirubin + NAD+ <=> Biliverdin + NADH + H+ (R02391, EC 1.3.1.24). Catalysed by biliverdin reductase: BLVRA (114607647); biliverdin reductase / flavin reductase: BLVRB (114603071).
  Bilirubin <=> Biliverdin. Bilirubin + NADP+ <=> Biliverdin + NADPH + H+ (R02393, EC 1.3.1.24). Catalysed by biliverdin reductase: BLVRA; biliverdin reductase / flavin reductase: BLVRB.
  Prunasin <=> Mandelonitrile. Prunasin + H2O <=> Mandelonitrile + D-Glucose (R02558, EC 3.2.1.21). Catalysed by beta-glucosidase: 114601627; beta-glucosidase: 114604044.
  Long-chain acyl-CoA <=> Long-chain fatty acid. Long-chain acyl-CoA + H2O <=> Long-chain fatty acid + CoA (R09450, EC 3.1.2.2). Catalysed by acyl-coenzyme A thioesterase 1/2/4: 114594235, 114594511, 114594539; acyl-coenzyme A thioesterase THEM4: THEM4 (114586840); acyl-coenzyme A thioesterase 7: ACOT7 (114602351).
  Long-chain acyl-CoA <=> Long-chain alcohol. Long-chain acyl-CoA + 2 NADPH + 2 H+ <=> Long-chain alcohol + 2 NADP+ + CoA (R10104, EC 1.2.1.84). Catalysed by alcohol-forming fatty acyl-CoA reductase: FAR2 (114596830), FAR1 (114597686).
  Prunasin <=> Amygdalin. Prunasin + D-Glucose <=> Amygdalin + H2O (R02985, EC 3.2.1.21). Catalysed by beta-glucosidase: 114601627; beta-glucosidase: 114604044.
  (S)-3-Hydroxybutanoyl-CoA <=> Crotonoyl-CoA. (S)-3-Hydroxybutanoyl-CoA <=> Crotonoyl-CoA + H2O (R03026, EC 4.2.1.17). Catalysed by enoyl-CoA hydratase: ECHS1 (114590918); enoyl-CoA hydratase / 3-hydroxyacyl-CoA dehydrogenase / 3,2-trans-enoyl-CoA isomerase: EHHADH; enoyl-CoA hydratase / long-chain 3-hydroxyacyl-CoA dehydrogenase: HADHA (114594987).
  (S)-2-Methylbutanoyl-CoA <=> 2-Methylbut-2-enoyl-CoA. (S)-2-Methylbutanoyl-CoA + Acceptor <=> 2-Methylbut-2-enoyl-CoA + Reduced acceptor (R03172, EC 1.3.8.1, 1.3.8.5, 1.3.8.7). Catalysed by butyryl-CoA dehydrogenase: ACADS; acyl-CoA dehydrogenase: ACADM; short-chain 2-methylacyl-CoA dehydrogenase: ACADSB.
  Links (S)-2-Methylbutanoyl-CoA and CoA. (S)-2-Methylbutanoyl-CoA + Enzyme N6-(dihydrolipoyl)lysine <=> CoA + [Dihydrolipoyllysine-residue (2-methylpropanoyl)transferase] S-(2-methylbutanoyl)dihydrolipoyllysine (R03174, EC 2.3.1.168). Catalysed by 2-oxoisovalerate dehydrogenase E2 component (dihydrolipoyl transacylase): DBT (114598707).
  Lathosterol <=> 5alpha-Cholest-8-en-3beta-ol (R03353, EC 5.3.3.5). Catalysed by cholestenol Delta-isomerase: EBP.
  Calcidiol <=> Vitamin D3. Calcidiol + [Oxidized NADPH---hemoprotein reductase] + H2O <=> Vitamin D3 + [Reduced NADPH---hemoprotein reductase] + Oxygen (R03611, EC 1.14.14.24). Catalysed by vitamin D 25-hydroxylase: CYP2R1 (114598543).
  5-Phosphoribosylamine <=> 5'-Phosphoribosylglycinamide. ATP + 5-Phosphoribosylamine + Glycine <=> ADP + Orthophosphate + 5'-Phosphoribosylglycinamide (R04144, EC 6.3.4.13). Catalysed by phosphoribosylamine--glycine ligase / phosphoribosylglycinamide formyltransferase / phosphoribosylformylglycinamidine cyclo-ligase: 114596055, 114596056.
  5'-Phosphoribosylglycinamide <=> 5'-Phosphoribosyl-N-formylglycinamide. 10-Formyltetrahydrofolate + 5'-Phosphoribosylglycinamide <=> Tetrahydrofolate + 5'-Phosphoribosyl-N-formylglycinamide (R04325, EC 2.1.2.2). Catalysed by phosphoribosylamine--glycine ligase / phosphoribosylglycinamide formyltransferase / phosphoribosylformylglycinamidine cyclo-ligase: 114596055, 114596056.
  5'-Phosphoribosyl-N-formylglycinamide <=> 2-(Formamido)-N1-(5'-phosphoribosyl)acetamidine. ATP + 5'-Phosphoribosyl-N-formylglycinamide + L-Glutamine + H2O <=> ADP + Orthophosphate + 2-(Formamido)-N1-(5'-phosphoribosyl)acetamidine + L-Glutamate (R04463, EC 6.3.5.3). Catalysed by phosphoribosylformylglycinamidine synthase: PFAS (114581770).
  2-(Formamido)-N1-(5'-phosphoribosyl)acetamidine <=> Aminoimidazole ribotide. ATP + 2-(Formamido)-N1-(5'-phosphoribosyl)acetamidine <=> ADP + Orthophosphate + Aminoimidazole ribotide (R04208, EC 6.3.3.1). Catalysed by phosphoribosylamine--glycine ligase / phosphoribosylglycinamide formyltransferase / phosphoribosylformylglycinamidine cyclo-ligase: 114596055, 114596056.
  1-(5-Phospho-D-ribosyl)-5-amino-4-imidazolecarboxylate <=> Aminoimidazole ribotide. 1-(5-Phospho-D-ribosyl)-5-amino-4-imidazolecarboxylate <=> Aminoimidazole ribotide + CO2 (R04209, EC 4.1.1.21). Catalysed by phosphoribosylaminoimidazole carboxylase / phosphoribosylaminoimidazole-succinocarboxamide synthase: PAICS (114603707).
  1-(5-Phospho-D-ribosyl)-5-amino-4-imidazolecarboxylate <=> 1-(5'-Phosphoribosyl)-5-amino-4-(N-succinocarboxamide)-imidazole. ATP + 1-(5-Phospho-D-ribosyl)-5-amino-4-imidazolecarboxylate + L-Aspartate <=> ADP + Orthophosphate + 1-(5'-Phosphoribosyl)-5-amino-4-(N-succinocarboxamide)-imidazole (R04591, EC 6.3.2.6). Catalysed by phosphoribosylaminoimidazole carboxylase / phosphoribosylaminoimidazole-succinocarboxamide synthase: PAICS.
  1-(5'-Phosphoribosyl)-5-amino-4-(N-succinocarboxamide)-imidazole <=> 1-(5'-Phosphoribosyl)-5-amino-4-imidazolecarboxamide. 1-(5'-Phosphoribosyl)-5-amino-4-(N-succinocarboxamide)-imidazole <=> Fumarate + 1-(5'-Phosphoribosyl)-5-amino-4-imidazolecarboxamide (R04559, EC 4.3.2.2). Catalysed by adenylosuccinate lyase: ADSL (114605343).
  1-(5'-Phosphoribosyl)-5-amino-4-imidazolecarboxamide <=> 1-(5'-Phosphoribosyl)-5-formamido-4-imidazolecarboxamide. 10-Formyltetrahydrofolate + 1-(5'-Phosphoribosyl)-5-amino-4-imidazolecarboxamide <=> Tetrahydrofolate + 1-(5'-Phosphoribosyl)-5-formamido-4-imidazolecarboxamide (R04560, EC 2.1.2.3). Catalysed by phosphoribosylaminoimidazolecarboxamide formyltransferase / IMP cyclohydrolase: ATIC.
  (2S,3S)-3-Hydroxy-2-methylbutanoyl-CoA <=> 2-Methylacetoacetyl-CoA. (2S,3S)-3-Hydroxy-2-methylbutanoyl-CoA + NAD+ <=> 2-Methylacetoacetyl-CoA + NADH + H+ (R04203, EC 1.1.1.178, 1.1.1.35). Catalysed by 3-hydroxyacyl-CoA dehydrogenase: HADH; enoyl-CoA hydratase / 3-hydroxyacyl-CoA dehydrogenase / 3,2-trans-enoyl-CoA isomerase: EHHADH; 3-hydroxyacyl-CoA dehydrogenase / 3-hydroxy-2-methylbutyryl-CoA dehydrogenase: HSD17B10 (114588150).
  (2S,3S)-3-Hydroxy-2-methylbutanoyl-CoA <=> 2-Methylbut-2-enoyl-CoA. (2S,3S)-3-Hydroxy-2-methylbutanoyl-CoA <=> 2-Methylbut-2-enoyl-CoA + H2O (R04204, EC 4.2.1.17). Catalysed by enoyl-CoA hydratase: ECHS1; enoyl-CoA hydratase / 3-hydroxyacyl-CoA dehydrogenase / 3,2-trans-enoyl-CoA isomerase: EHHADH; enoyl-CoA hydratase / long-chain 3-hydroxyacyl-CoA dehydrogenase: HADHA.
  Lathosterol <=> 7-Dehydrocholesterol. Lathosterol + 2 Ferrocytochrome b5 + Oxygen + 2 H+ <=> 7-Dehydrocholesterol + 2 Ferricytochrome b5 + 2 H2O (R07215, EC 1.14.19.20). Catalysed by Delta7-sterol 5-desaturase: SC5D.
  1,7-Dimethylxanthine <=> 5-Acetylamino-6-formylamino-3-methyluracil (R07940, EC 2.3.1.5). Catalysed by arylamine N-acetyltransferase: 114602208, 114602209.
  1,7-Dimethylxanthine <=> 1,7-Dimethyluric acid. 1,7-Dimethylxanthine + Oxygen + H2O <=> 1,7-Dimethyluric acid + Hydrogen peroxide (R07977, EC 1.17.3.2). Catalysed by xanthine dehydrogenase/oxidase: XDH (114594599).
  Very-long-chain (3R)-3-hydroxyacyl-CoA <=> Very-long-chain 3-oxoacyl-CoA. Very-long-chain (3R)-3-hydroxyacyl-CoA + NADP+ <=> Very-long-chain 3-oxoacyl-CoA + NADPH + H+ (R10826, EC 1.1.1.330). Catalysed by 17beta-estradiol 17-dehydrogenase / very-long-chain 3-oxoacyl-CoA reductase: HSD17B12 (114596283).
  Very-long-chain (3R)-3-hydroxyacyl-CoA <=> Very-long-chain trans-2,3-dehydroacyl-CoA. Very-long-chain (3R)-3-hydroxyacyl-CoA <=> Very-long-chain trans-2,3-dehydroacyl-CoA + H2O (R10827, EC 4.2.1.134). Catalysed by very-long-chain (3R)-3-hydroxyacyl-CoA dehydratase: HACD3 (114583977), HACD4 (114588060), HACD2 (114603918), HACD1 (114607771).
  Very-long-chain trans-2,3-dehydroacyl-CoA <=> Very-long-chain acyl-CoA. Very-long-chain acyl-CoA + NADP+ <=> Very-long-chain trans-2,3-dehydroacyl-CoA + NADPH + H+ (R10828, EC 1.3.1.93). Catalysed by very-long-chain enoyl-CoA reductase: TECR (114590788), 114598728.
  UDP-glucose <=> D-Glucose 1-phosphate. UDP-glucose + H2O <=> UMP + D-Glucose 1-phosphate (R00287, EC 3.6.1.9). Catalysed by ectonucleotide pyrophosphatase/phosphodiesterase family member 1/3: ENPP3 (114594147), ENPP1 (114594148).
  UDP-glucose <=> D-Glucose 1-phosphate. UTP + D-Glucose 1-phosphate <=> Diphosphate + UDP-glucose (R00289, EC 2.7.7.9). Catalysed by UTP--glucose-1-phosphate uridylyltransferase: UGP2 (114593502).
  UDP-glucose <=> Amylose. UDP-glucose + Amylose <=> UDP + Amylose (R00292, EC 2.4.1.11). Catalysed by glycogen synthase: GYS1 (114582285), GYS2 (114605743); glycogenin: GYG2 (114596319), GYG1 (114597864).
  D-Fructose <=> D-Fructose 6-phosphate. ATP + D-Fructose <=> ADP + D-Fructose 6-phosphate (R00760, EC 2.7.1.1). Catalysed by hexokinase: HK3, 114597200, HK1, HK2.
  Sucrose <=> D-Fructose. Sucrose + H2O <=> D-Fructose + D-Glucose (R00801, EC 3.2.1.20). Catalysed by maltase-glucoamylase: SI (114597944); lysosomal alpha-glucosidase: 114583983, GAA (114589000); neutral alpha-glucosidase C: GANC (114594321).
  (S)-3-Methyl-2-oxopentanoic acid + Enzyme N6-(lipoyl)lysine <=> [Dihydrolipoyllysine-residue (2-methylpropanoyl)transferase] S-(2-methylbutanoyl)dihydrolipoyllysine + CO2 (R04225, EC 1.2.4.4). Catalysed by 2-oxoisovalerate dehydrogenase E1 component subunit alpha: BCKDHA (114603299); 2-oxoisovalerate dehydrogenase E1 component subunit beta: BCKDHB (114593900).
  Episterol + 2 Ferrocytochrome b5 + Oxygen + 2 H+ <=> 5,7,24(28)-Ergostatrienol + 2 Ferricytochrome b5 + 2 H2O (R07505). Catalysed by Delta7-sterol 5-desaturase: SC5D.
  Enzyme N6-(dihydrolipoyl)lysine + NAD+ <=> Enzyme N6-(lipoyl)lysine + NADH + H+ (R07618, EC 1.8.1.4). Catalysed by dihydrolipoyl dehydrogenase: DLD.

Other genes on the map:
  PDHX (114596487): dihydrolipoamide dehydrogenase-binding protein of pyruvate dehydrogenase complex [K13997]
  BPNT2 (114607226): inositol monophosphatase 3 isoform X1 [K15759; EC 3.1.3.7]

Modules complete in this genome:
  C5 isoprenoid biosynthesis, mevalonate pathway (M00095)
  Heme biosynthesis, animals and fungi, glycine => heme (M00868)
